Cardiolipin Biosynthesis CL(i-12:0/i-15:0/i-18:0/i-20:0) (SMP0052262, PW053170)

Organism: Homo sapiens
Category: Disease

Description:
Cardiolipin (CL) is an important component of the inner mitochondrial membrane where it constitutes about 20% of the total lipid composition. It is essential for the optimal function of numerous enzymes that are involved in mitochondrial energy metabolism. (Wikipedia) Cardiolipin biosynthesis occurs mainly in the mitochondria, but there also exists an alternative synthesis route for CDP-diacylglycerol that takes place in the endoplasmic reticulum. This second route may supplement this pathway. All membrane-localized enzymes are coloured dark green in the image. First, dihydroxyacetone phosphate (or glycerone phosphate) from glycolysis is used by the cytosolic enzyme glycerol-3-phosphate dehydrogenase [NAD(+)] to synthesize sn-glycerol 3-phosphate. Second, the mitochondrial outer membrane enzyme glycerol-3-phosphate acyltransferase esterifies an acyl-group to the sn-1 position of sn-glycerol 3-phosphate to form 1-acyl-sn-glycerol 3-phosphate (lysophosphatidic acid or LPA). Third, the enzyme 1-acyl-sn-glycerol-3-phosphate acyltransferase converts LPA into phosphatidic acid (PA or 1,2-diacyl-sn-glycerol 3-phosphate) by esterifying an acyl-group to the sn-2 position of the glycerol backbone. PA is then transferred to the inner mitochondrial membrane to continue cardiolipin synthesis. Fourth, magnesium-dependent phosphatidate cytidylyltransferase catalyzes the conversion of PA into CDP-diacylglycerol. Fifth, CDP-diacylglycerol--glycerol-3-phosphate 3-phosphatidyltransferase synthesizes phosphatidylglycerophosphate (PGP). Sixth, phosphatidylglycerophosphatase and protein-tyrosine phosphatase dephosphorylates PGP to form phosphatidylglycerol (PG). Last, cardiolipin synthase catalyzes the synthesis of cardiolipin by transferring a phosphatidyl group from a second CDP-diacylglycerol to PG. It requires a divalent metal cation cofactor. Newly synthesized cardiolipins undergo remodeling, a process carried out by the enzyme tafazzin. A mutated tafazzin gene disrupts this post-synthetic remodeling and causes Barth syndrome (BTHS), an X-linked human disease (PMID: 16973164). BTHS patients seem to lack acyl specificity and consequently, many potential cardiolipin species can exist (PMID: 16226238).

Reactions and transport:
1. NADH + Dihydroxyacetone phosphate + Hydrogen Ion => NAD + Glycerol 3-phosphate; catalyst: Glycerol-3-phosphate dehydrogenase [NAD(+)], cytoplasmic (GPD1)
2. Isododecanoyl-CoA + Glycerol 3-phosphate => Coenzyme A + LPA(i-12:0/0:0); catalyst: Glycerol-3-phosphate acyltransferase 1, mitochondrial (GPAM)
3. LPA(i-12:0/0:0) + Isopentadecanoyl-CoA => Coenzyme A + PA(i-12:0/i-15:0); catalyst: 1-acyl-sn-glycerol-3-phosphate acyltransferase epsilon (AGPAT5)
4. Cytidine triphosphate + PA(i-12:0/i-15:0) => Pyrophosphate + CDP-DG(i-12:0/i-15:0); catalyst: Phosphatidate cytidylyltransferase 2 (CDS2); EC 2.7.7.41
5. Glycerol 3-phosphate + CDP-DG(i-12:0/i-15:0) => PGP(i-12:0/i-15:0) + Cytidine monophosphate; catalyst: CDP-diacylglycerol--glycerol-3-phosphate 3-phosphatidyltransferase, mitochondrial (PGS1); EC 2.7.8.5
6. PGP(i-12:0/i-15:0) + Water => PG(i-12:0/i-15:0) + Phosphate; catalyst: Phosphatidylglycerophosphatase and protein-tyrosine phosphatase 1 (PTPMT1)
7. PG(i-12:0/i-15:0) + CDP-DG(i-18:0/i-20:0) => Cytidine monophosphate + CL(i-12:0/i-15:0/i-18:0/i-20:0); catalyst: Cardiolipin synthase (CRLS1)

Linked pathways:
Glycolysis via Dihydroxyacetone phosphate

Proteins:
Phosphatidate cytidylyltransferase 2 (CDS2, O95674); Cardiolipin synthase (CRLS1, Q9UJA2); CDP-diacylglycerol--glycerol-3-phosphate 3-phosphatidyltransferase, mitochondrial (PGS1, Q32NB8); Glycerol-3-phosphate acyltransferase 1, mitochondrial (GPAM, Q9HCL2); Glycerol-3-phosphate dehydrogenase [NAD(+)], cytoplasmic (GPD1, P21695); Phosphatidylglycerophosphatase and protein-tyrosine phosphatase 1 (PTPMT1, Q8WUK0); 1-acyl-sn-glycerol-3-phosphate acyltransferase epsilon (AGPAT5, Q9NUQ2)

Metabolites:
CDP-DG(i-12:0/i-15:0); CDP-DG(i-18:0/i-20:0); CL(i-12:0/i-15:0/i-18:0/i-20:0); Coenzyme A; Cytidine monophosphate; Cytidine triphosphate; Dihydroxyacetone phosphate; Glycerol 3-phosphate; Hydrogen Ion; Isododecanoyl-CoA; Isopentadecanoyl-CoA; LPA(i-12:0/0:0); NAD; NADH; PA(i-12:0/i-15:0); PG(i-12:0/i-15:0); PGP(i-12:0/i-15:0); Phosphate; Pyrophosphate; Water

References:
PMID 16678169, PMID 21173190, PMID 22409430, PMID 18238778, PMID 16460752, PMID 24549054, PMID 7772607, PMID 14702039, PMID 17974005